One subsystem of EMBL GEMs Sphingomonas wittichii YR128, a genome-scale metabolic model of Sphingomonas wittichii YR128: 35 reactions and 32 genes.
The model file names no subsystems; reactions are grouped by the subsystem or pathway that their identifiers have in BiGG, VMH, KEGG or MetaCyc, so a group may be only a fragment of its pathway.

reaction | equation | compartment | EC | gene rule | PMID
Arsenate reductase | Arsenate + 2 Reduced glutathione → Arsenite + Oxidized glutathione + H2O | cytosol | 1.20.4.1 | WP_037526310.1 | -
Chloride transport out via proton antiport (2:1) (periplasm) | H+ [cytosol] + 2 Chloride [periplasm] → 2 Chloride [cytosol] + H+ [periplasm] | several | - | WP_081912114.1 | -
Cuprous Oxidase (Cu+1) | 4 Cu+ + 4 H+ + O2 → 4 Cu2+ + 2 H2O | periplasm | 1.16.3 | WP_037527365.1 | -
FMNH2-dependent monooxygenase (methanesulfonate) | Reduced FMN + Methanesulfonate + O2 → Formaldehyde + FMN + H+ + H2O + Sulfite | cytosol | 1.14.14.5 | WP_037524801.1 or WP_051934921.1 | -
FMNH2-dependent monooxygenase (butanesulfonate) | Butanesulfonate + Reduced FMN + O2 → Butanal + FMN + H+ + H2O + Sulfite | cytosol | 1.14.14.5 | WP_037524801.1 | -
Fe-enterobactin transport via ABC system (periplasm) | ATP [cytosol] + H2O [cytosol] + Fe-enterobactin [periplasm] → ADP [cytosol] + Fe-enterobactin [cytosol] + H+ [cytosol] + Phosphate [cytosol] | several | 3.6.3.34 | - | -
Fe-enterobactin reduction (Fe(III)-unloading) | FADH2 + 2 Fe-enterobactin → 2 Enterochelin + FAD + 2 Fe2+ + 2 H+ | cytosol | - | - | -
Iron (Fe+2) transport out via proton antiport (periplasm) | Fe2+ [cytosol] + H+ [periplasm] → H+ [cytosol] + Fe2+ [periplasm] | several | - | WP_037523137.1 | -
Iron (II) transport via ABC system (periplasm) | ATP [cytosol] + H2O [cytosol] + Fe2+ [periplasm] → ADP [cytosol] + Fe2+ [cytosol] + H+ [cytosol] + Phosphate [cytosol] | several | - | WP_051934826.1 | -
Ferroxidase | 4 Fe2+ + 4 H+ + O2 → 4 Fe3+ + 2 H2O | periplasm | 1.16.3.1 | WP_037527365.1 | -
Enterochelin transport (secretion periplasm) | Enterochelin [periplasm] + H+ [periplasm] → H+ [cytosol] + Enterochelin [extracellular space] | several | - | WP_037523498.1 or WP_051935167.1 | -
Magnesium (+2) transport in via diffusion | Magnesium [periplasm] → Magnesium [cytosol] | several | - | WP_037523238.1 | -
Magnesium (Mg+2) ABC transporter (ubtake, periplasm) | ATP [cytosol] + H2O [cytosol] + Magnesium [periplasm] → ADP [cytosol] + H+ [cytosol] + Magnesium [cytosol] + Phosphate [cytosol] | several | 3.6.3.2 | WP_037527521.1 or WP_051934361.1 or WP_051934987.1 | -
Manganese (Mn+2) transport out via proton antiport (periplasm) | Mn2+ [cytosol] + H+ [periplasm] → H+ [cytosol] + Mn2+ [periplasm] | several | - | WP_037523137.1 or WP_051934656.1 | -
Molybdate transport via ABC system (periplasm) | ATP [cytosol] + H2O [cytosol] + Molybdate [periplasm] → ADP [cytosol] + H+ [cytosol] + Molybdate [cytosol] + Phosphate [cytosol] | several | 3.6.3.29 | WP_037522517.1 and WP_037522519.1 and WP_037522913.1 and WP_081911768.1 | -
Sodium proton antiporter (H:NA is 2) (periplasm) | Sodium [cytosol] + 2 H+ [periplasm] → 2 H+ [cytosol] + Sodium [periplasm] | several | - | WP_037529208.1 | -
Sodium transport out via proton antiport (cytoplasm to periplasm) | Sodium [cytosol] + H+ [periplasm] → H+ [cytosol] + Sodium [periplasm] | several | - | WP_037526645.1 | -
Ammonia reversible transport (periplasm) | Ammonium [periplasm] ⇌ Ammonium [cytosol] | several | - | WP_037529217.1 (can also be spontaneous) | -
O2 transport via diffusion (periplasm) | O2 [periplasm] ⇌ O2 [cytosol] | several | - | none (spontaneous) | -
Phosphate reversible transport via symport (periplasm) | H+ [periplasm] + Phosphate [periplasm] ⇌ H+ [cytosol] + Phosphate [cytosol] | several | - | WP_037523889.1 | -
Phosphate transport via ABC system (uptake, periplasm) | ATP [cytosol] + H2O [cytosol] + Phosphate [periplasm] → ADP [cytosol] + H+ [cytosol] + 2 Phosphate [cytosol] | several | 3.6.3.27 | WP_037523498.1 and WP_037523499.1 and WP_037523500.1 and WP_037523502.1 | -
Sulfate transport in via proton symport (periplasm to cytoplasm) | H+ [periplasm] + Sulfate [periplasm] → H+ [cytosol] + Sulfate [cytosol] | several | - | WP_051934920.1 | -
Sulfate transport via ABC system (periplasm) | ATP [cytosol] + H2O [cytosol] + Sulfate [periplasm] → ADP [cytosol] + H+ [cytosol] + Phosphate [cytosol] + Sulfate [cytosol] | several | 3.6.3.25 | WP_037522517.1 and WP_037522519.1 and WP_037522913.1 and WP_081911768.1 | -
Thiosulfate transport via ABC system (periplasm) | ATP [cytosol] + H2O [cytosol] + Thiosulfate [periplasm] → ADP [cytosol] + H+ [cytosol] + Phosphate [cytosol] + Thiosulfate [cytosol] | several | 3.6.3.25 | WP_037522517.1 and WP_037522519.1 and WP_037522913.1 and WP_081911768.1 | -
Zinc (Zn+2) transport out via proton antiport (periplasm) | Zinc [cytosol] + H+ [periplasm] → H+ [cytosol] + Zinc [periplasm] | several | - | WP_037523137.1 or WP_051934656.1 | -
Cadmium (Cd+2) transport out via proton antiport (periplasm) | Cadmium [cytosol] + H+ [periplasm] → H+ [cytosol] + Cadmium [periplasm] | several | - | WP_037523137.1 or WP_051934656.1 | -
Cadmium (+2) transport in via permease (no H+) | Cadmium [periplasm] → Cadmium [cytosol] | several | - | - | -
Cobalt (Co+2) transport out via proton antiport (periplasm) | Co2+ [cytosol] + H+ [periplasm] → H+ [cytosol] + Co2+ [periplasm] | several | - | WP_037523137.1 or WP_051934656.1 | -
Cobalt transport in via permease (no H+) | Co2+ [periplasm] → Co2+ [cytosol] | several | - | WP_037523238.1 | -
Potassium ABC transporter (periplasm) | ATP [cytosol] + H2O [cytosol] + Potassium [periplasm] → ADP [cytosol] + H+ [cytosol] + Potassium [cytosol] + Phosphate [cytosol] | several | 3.6.3.12 | WP_037526593.1 and WP_037526594.1 and WP_037526595.1 | -
Potassium transport out via proton antiport (periplasm) | Potassium [cytosol] + H+ [periplasm] → H+ [cytosol] + Potassium [periplasm] | several | - | WP_037523038.1 or WP_037523763.1 or WP_037526645.1 | -
Potassium transport in via proton symport (periplasm) | H+ [periplasm] + Potassium [periplasm] → H+ [cytosol] + Potassium [cytosol] | several | - | WP_037523593.1 | -
Nickle (Ni+2) transport out via proton antiport (periplasm) | Nickel [cytosol] + H+ [periplasm] → H+ [cytosol] + Nickel [periplasm] | several | - | WP_037523137.1 or WP_051934656.1 | -
Nickel (+2) transport in via permease (no H+) | Nickel [periplasm] → Nickel [cytosol] | several | - | WP_037523238.1 | -
Nickel transport via ABC system (uptake, periplasm) | ATP [cytosol] + H2O [cytosol] + Nickel [periplasm] → ADP [cytosol] + H+ [cytosol] + Nickel [cytosol] + Phosphate [cytosol] | several | 3.6.3.24 | WP_051934987.1 | -

Genes: WP_037526310.1, WP_037523137.1, WP_051934656.1, WP_081912114.1, WP_037523238.1, WP_037527365.1, WP_037524801.1, WP_051934921.1, WP_051934826.1, WP_037523498.1, WP_051935167.1, WP_037526593.1, WP_037526594.1, WP_037526595.1, WP_037523593.1, WP_037523038.1, WP_037523763.1, WP_037526645.1, WP_037527521.1, WP_051934361.1, WP_051934987.1, WP_037522517.1, WP_037522519.1, WP_037522913.1, WP_081911768.1, WP_037529208.1, WP_037529217.1, WP_037523889.1, WP_037523499.1, WP_037523500.1, WP_037523502.1, WP_051934920.1

Subsystem: Inorganic Ion Transport and Metabolism